One subsystem of Gut microbiome atlas model msp_0762, a genome-scale metabolic model of Ruminococcaceae bacterium UBA1821 / [Clostridium] sp. CAG:678 (metagenomic species pangenome msp_0762): 4 reactions.
The model file names no subsystems; reactions are grouped by the subsystem or pathway that their identifiers have in BiGG, VMH, KEGG or MetaCyc, so a group may be only a fragment of its pathway.

- ATP + D-Glucose -> ADP + D-glucose-6-phosphate in the cytosol. ATP:D-glucose 6-phosphotransferase (EC 2.7.1.1, 2.7.1.2), no gene assigned.
- NADH + H+ + 2-Inosose -> NAD + L-Inositol in the cytosol. myo-Inositol:NAD+ 2-oxidoreductase (EC 1.1.1.18), no gene assigned.
- H2O + Inositol 3-phosphate -> Phosphate + H+ + L-Inositol in the cytosol. 1D-myo-Inositol 3-phosphate phosphahydrolase (EC 3.1.3.25), no gene assigned.
- NADPH + H+ + dTDP-4-oxo-L-rhamnose -> NADP + dTDP-rhamnose in the cytosol. dTDP-6-deoxy-L-mannose:NADP+ 4-oxidoreductase (EC 1.1.1.133), no gene assigned.

Subsystem: Streptomycin biosynthesis